One subsystem of Model Exported from COBRA Toolbox (emilpaulitz/PCM), a genome-scale metabolic model of an organism or community that the file does not name: 7 reactions and 7 genes.

1. 13-lipoperoxidase, EC 1.13.11.12
   O2, oxygen [chloroplast] + [FA0101] FA 18:3(9Z,12Z,15Z) [chloroplastMembrane] → [FA0200] FA 18:3;O2 [(9Z,11E,15Z)-(13S)-Hydroperoxyoctadeca-9,11,15-trienoate] [chloroplastMembrane]
   Genes: ATws_4_1G60580
   KEGG R07869

2. Allene oxide synthase, EC 4.2.1.92
   [FA0200] FA 18:3;O2 [(9Z,11E,15Z)-(13S)-Hydroperoxyoctadeca-9,11,15-trienoate] [chloroplastMembrane] → [FA0200] FA 18:4;O [(9Z)-(13S)-12,13-Epoxyoctadeca-9,11,15-trienoate] [chloroplastMembrane] + H2O, water [chloroplast]
   Genes: ATws_4_5G41530
   KEGG R07863

3. Allene oxide cyclase, EC 5.3.99.6
   [FA0200] FA 18:4;O [(9Z)-(13S)-12,13-Epoxyoctadeca-9,11,15-trienoate] → [FA0201] FA 18:4;O [(15Z)-12-Oxophyto-10,15-dienoate]  (chloroplastMembrane)
   Genes: ATws_4_3G34550
   KEGG R03402

4. Allene oxide cyclase, EC 5.3.99.6
   [FA0200] FA 18:4;O [(9Z)-(13S)-12,13-Epoxyoctadeca-9,11,15-trienoate] → [FA0201] FA 18:4;O [(15Z)-12-Oxophyto-10,15-dienoate]  (chloroplastMembrane)
   Genes: ATws_4_3G34560
   KEGG R03402

5. Allene oxide cyclase, EC 5.3.99.6
   [FA0200] FA 18:4;O [(9Z)-(13S)-12,13-Epoxyoctadeca-9,11,15-trienoate] → [FA0201] FA 18:4;O [(15Z)-12-Oxophyto-10,15-dienoate]  (chloroplastMembrane)
   Genes: ATws_4_3G34570
   KEGG R03402

6. 13-lipoperoxidase, EC 1.13.11.12
   O2, oxygen [chloroplast] + [FA0101] FA 18:3(9Z,12Z,15Z) [chloroplastMembrane] → [FA0200] FA 18:3;O2 [(9Z,11E,15Z)-(13S)-Hydroperoxyoctadeca-9,11,15-trienoate] [chloroplastMembrane]
   Genes: ATws_4_1G65320
   KEGG R07869

7. 13-lipoperoxidase, EC 1.13.11.12
   O2, oxygen [chloroplast] + [FA0101] FA 18:3(9Z,12Z,15Z) [chloroplastMembrane] → [FA0200] FA 18:3;O2 [(9Z,11E,15Z)-(13S)-Hydroperoxyoctadeca-9,11,15-trienoate] [chloroplastMembrane]
   Genes: ATws_4_3G41050
   KEGG R07869

Subsystem: MetaCyc:jasmonic acid biosynthesis